Pathway: Flagellar assembly - Helicobacter pylori Puno120
KEGG pathway hep02040
Organism: Helicobacter pylori Puno120 (Prokaryotes > Bacteria > Campylobacterota > Helicobacter)
Projected from a reference pathway through KEGG orthologs, so not all of it need apply to this organism.
Class: Cellular Processes > Cell motility

[Genes]
  fliE (HPPN120_07895): flagellar hook-basal body protein FliE [K02408]
  fliF (HPPN120_01775): flagellar MS-ring protein [K02409]
  fliG (HPPN120_01780): flagellar motor switch protein G [K02410]
  fliH (HPPN120_01785): flagellar assembly protein H [K02411]
  fliI (HPPN120_06920): flagellum-specific ATP synthase [K02412; EC 7.4.2.8]
  HPPN120_04470: hypothetical protein [K02414]
  fliL (HPPN120_03995): flagellar basal body-associated protein FliL [K02415]
  fliM (HPPN120_02115): flagellar motor switch protein FliM [K02416]
  HPPN120_02120: flagellar motor switch protein FliY [K02417]
  HPPN120_02875: flagellar motor switch protein [K02417]
  fliP (HPPN120_03290): flagellar biosynthesis protein FliP [K02419]
  fliQ (HPPN120_06915): flagellar biosynthesis protein FliQ [K02420]
  fliR (HPPN120_00880): flagellar biosynthesis protein FliR [K02421]
  flhA (HPPN120_02065): flagellar biosynthesis protein FlhA [K02400]
  flhB (HPPN120_03805): flagellar biosynthesis protein FlhB [K02401]
  flgA (HPPN120_07235): flagellar basal body P-ring biosynthesis protein FlgA [K02386]
  flgB (HPPN120_07905): flagellar basal body rod protein FlgB [K02387]
  flgC (HPPN120_07900): flagellar basal body rod protein FlgC [K02388]
  flgD (HPPN120_04475): flagellar basal body rod modification protein [K02389]
  flgE (HPPN120_04300): flagellar hook protein FlgE [K02390]
  flgE (HPPN120_04480): flagellar hook protein FlgE [K02390]
  HPPN120_01805: flagellar basal-body rod protein [K02391]
  flgG (HPPN120_08030): flagellar basal body rod protein FlgG [K02392]
  flgH (HPPN120_01650): flagellar basal body L-ring protein [K02393]
  flgI (HPPN120_01255): flagellar basal body P-ring protein [K02394]
  HPPN120_01250: hypothetical protein [K02395]
  flgK (HPPN120_05440): flagellar hook-associated protein FlgK [K02396]
  flgL (HPPN120_01500): flagellar hook-associated protein FlgL [K02397]
  HPPN120_04140: hypothetical protein [K09860]
  HPPN120_00595: flagellin B [K02406]
  HPPN120_02970: flagellin A [K02406]
  fliD (HPPN120_03715): flagellar capping protein [K02407]
  fliS (HPPN120_03720): flagellar protein FliS [K02422]
  HPPN120_04025: flagellar motor protein MotA [K02556]
  motB (HPPN120_04030): flagellar motor protein MotB [K02557]
  HPPN120_04630: ABC-type polar amino acid transport,periplasmic component [K02424]
  HPPN120_00445: RNA polymerase sigma factor RpoD [K03086]
  HPPN120_03525: RNA polymerase factor sigma-54 [K03092]
  fliA (HPPN120_02110): flagellar biosynthesis sigma factor [K02405]
